Block_7_Print_Model (tkn-tub/bioelectrodynamics): COA SYNTHESIS
Organism: Homo sapiens
6 reactions and 7 genes.
The model file names no subsystems; reactions are grouped by the subsystem or pathway that their identifiers have in BiGG, VMH, KEGG or MetaCyc, so a group may be only a fragment of its pathway.

1. Pyrophasphatase (Dephospho Coenzyme A, Extracellular) (DPCOAPPe), EC 3.6.1.9
   Dephospho Coenzyme A + Water → Adenosine Monophosphate + 2 Proton + Pantetheine 4-Phosphate  (extracellular)

2. Phosphatase, Extracellular (PAN4PPe), EC 3.1.3.-
   Water + Pantetheine 4-Phosphate → Orthophosphate + Pantetheine  (extracellular)

3. ATP:Pantothenate 4-Phosphotransferase (r0578), EC 2.7.1.33
   Adenosine Triphosphate + Pantetheine → Adenosine Diphosphate + Proton + Pantetheine 4-Phosphate  (cytoplasm)
   Genes: PANK3 or PANK2 or PANK1 or PANK4

4. Phosphopantetheine Adenylyltransferase (Ec 2.7.7.3) (PTPAT)
   Adenosine Triphosphate + Proton + Pantetheine 4-Phosphate → Dephospho Coenzyme A + Diphosphate  (cytoplasm)
   Genes: COASY

5. Dephospho Coenzyme A Nucleotidohydrolase (r0591), EC 3.6.1.9
   Dephospho Coenzyme A + Water → Adenosine Monophosphate + 2 Proton + Pantetheine 4-Phosphate  (cytoplasm)
   Genes: ENPP3 or ENPP1

6. ATP:Pantothenate 4-Phosphotransferase (r0579), EC 2.7.1.33
   Adenosine Triphosphate + Pantetheine → Adenosine Diphosphate + Proton + Pantetheine 4-Phosphate  (mitochondrion)
   Genes: PANK3 or PANK2 or PANK1 or PANK4

Genes: COASY, PANK3, PANK2, PANK1, PANK4, ENPP3, ENPP1